Cardiolipin Biosynthesis CL(i-14:0/a-13:0/i-21:0/i-16:0)[rac] (SMP0359014)

Organism: Homo sapiens
Category: Metabolite Pathway / Metabolic

Summary
Cardiolipin (CL) is an important component of the inner mitochondrial membrane where it constitutes about 20% of the total lipid composition. It is essential for the optimal function of numerous enzymes that are involved in mitochondrial energy metabolism (Wikipedia). Cardiolipin biosynthesis occurs mainly in the mitochondria, but there also exists an alternative synthesis route for CDP-diacylglycerol that takes place in the endoplasmic reticulum. This second route may supplement this pathway. All membrane-localized enzymes are coloured dark green in the image. First, dihydroxyacetone phosphate (or glycerone phosphate) from glycolysis is used by the cytosolic enzyme glycerol-3-phosphate dehydrogenase [NAD(+)] to synthesize sn-glycerol 3-phosphate. Second, the mitochondrial outer membrane enzyme glycerol-3-phosphate acyltransferase esterifies an acyl-group to the sn-1 position of sn-glycerol 3-phosphate to form 1-acyl-sn-glycerol 3-phosphate (lysophosphatidic acid or LPA). Third, the enzyme 1-acyl-sn-glycerol-3-phosphate acyltransferase converts LPA into phosphatidic acid (PA or 1,2-diacyl-sn-glycerol 3-phosphate) by esterifying an acyl-group to the sn-2 position of the glycerol backbone. PA is then transferred to the inner mitochondrial membrane to continue cardiolipin synthesis. Fourth, magnesium-dependent phosphatidate cytidylyltransferase catalyzes the conversion of PA into CDP-diacylglycerol. Fifth, CDP-diacylglycerol--glycerol-3-phosphate 3-phosphatidyltransferase synthesizes phosphatidylglycerophosphate (PGP). Sixth, phosphatidylglycerophosphatase and protein-tyrosine phosphatase dephosphorylates PGP to form phosphatidylglycerol (PG). Last, cardiolipin synthase catalyzes the synthesis of cardiolipin by transferring a phosphatidyl group from a second CDP-diacylglycerol to PG. It requires a divalent metal cation cofactor.

Reactions among these elements
1. Dihydroxyacetone phosphate + NADH => Glycerol 3-phosphate + NAD; catalyst: Glycerol-3-phosphate dehydrogenase [NAD(+)], cytoplasmic (GPD1)
2. Isotetradecanoyl-CoA + Glycerol 3-phosphate => Coenzyme A + LysoPA(i-14:0/0:0); catalyst: Glycerol-3-phosphate acyltransferase (GPAM)
3. LysoPA(i-14:0/0:0) + Anteisotridecanoyl-CoA => PA(i-14:0/a-13:0) + Coenzyme A; catalyst: 1-Acyl-sn-glycerol-3-phosphate acyltransferase epsilon (AGPAT5)
4. Cytidine triphosphate + PA(i-14:0/a-13:0) => Pyrophosphate + CDP-DG(i-14:0/a-13:0); catalyst: Phosphatidate cytidylyltransferase 2 (CDS2)
5. CDP-DG(i-14:0/a-13:0) + Glycerol 3-phosphate => PGP(i-14:0/a-13:0) + Cytidine monophosphate; catalyst: CDP-diacylglycerol--glycerol-3-phosphate 3-phosphatidyltransferase, mitochondrial (PGS1)

Proteins
Glycerol-3-phosphate dehydrogenase [NAD(+)], cytoplasmic (GPD1, P21695); 1-Acyl-sn-glycerol-3-phosphate acyltransferase epsilon (AGPAT5, Q9NUQ2); Phosphatidate cytidylyltransferase 2 (CDS2, O95674); CDP-diacylglycerol--glycerol-3-phosphate 3-phosphatidyltransferase, mitochondrial (PGS1, Q32NB8); Phosphatidylglycerophosphatase and protein-tyrosine phosphatase 1 (PTPMT1, Q8WUK0); Cardiolipin synthase (CRLS1, Q9UJA2); Glycerol-3-phosphate acyltransferase

Genes in the diagram
GPAM

Metabolites
Anteisotridecanoyl-CoA; CDP-DG(i-14:0/a-13:0); CDP-DG(i-21:0/i-16:0); Coenzyme A; Cytidine monophosphate; Cytidine triphosphate; Dihydroxyacetone phosphate; Glycerol 3-phosphate; Hydrogen Ion; Isotetradecanoyl-CoA; LysoPA(i-14:0/0:0); NAD; NADH; PA(i-14:0/a-13:0); PG(16:0/16:0); PGP(i-14:0/a-13:0); Phosphate; Pyrophosphate; Water

References
PMID 16678169, PMID 21173190, PMID 22409430, PMID 16460752, PMID 24549054, PMID 7772607, PMID 14702039, PMID 17974005